formaldehyde assimilation III (dihydroxyacetone cycle) in an organism or community that the file does not name
Subsystem of output_orthofinder_from_HS (PaulineGHG/aucomana), a genome-scale metabolic model of an organism or community that the file does not name. It holds 10 reactions and 17 genes.

1. fructose-bisphosphate aldolase, class II family (F16ALDOLASE-RXN)
   β-D-fructose 1,6-bisphosphate <-> glycerone phosphate + D-glyceraldehyde 3-phosphate  (cytosol)
   Genes: (ECIAI1_3045) or (ECIAI1_2171) or (ECIAI1_1836)

2. triosephosphate isomerase (TRIOSEPISOMERIZATION-RXN)
   D-glyceraldehyde 3-phosphate <-> glycerone phosphate  (cytosol)
   Genes: ECIAI1_4124

3. transketolase (1TRANSKETO-RXN)
   D-sedoheptulose 7-phosphate + D-glyceraldehyde 3-phosphate <-> D-ribose 5-phosphate + D-xylulose 5-phosphate  (cytosol)
   Genes: (ECIAI1_2513) or (ECIAI1_3060)

4. ribose 5-phosphate isomerase A (RIB5PISOM-RXN)
   D-ribose 5-phosphate <-> D-ribulose 5-phosphate  (cytosol)
   Genes: ECIAI1_3034

5. ribulose-phosphate 3-epimerase (RIBULP3EPIM-RXN)
   D-ribulose 5-phosphate <-> D-xylulose 5-phosphate  (cytosol)
   Genes: ECIAI1_3524

6. transketolase (2TRANSKETO-RXN)
   D-erythrose 4-phosphate + D-xylulose 5-phosphate <-> β-D-fructofuranose 6-phosphate + D-glyceraldehyde 3-phosphate  (cytosol)
   Genes: (ECIAI1_2513) or (ECIAI1_3060)

7. transaldolase (TRANSALDOL-RXN)
   D-sedoheptulose 7-phosphate + D-glyceraldehyde 3-phosphate <-> β-D-fructofuranose 6-phosphate + D-erythrose 4-phosphate  (cytosol)
   Genes: (ECIAI1_2512) or (ECIAI1_0009)

8. glyceraldehyde-3-phosphate dehydrogenase (phosphorylating) (GAPOXNPHOSPHN-RXN)
   D-glyceraldehyde 3-phosphate + phosphate + NAD+ <-> 3-phospho-D-glyceroyl phosphate + NADH + H+  (cytosol)
   Genes: (ECIAI1_1411) or (ECIAI1_1843)

9. phosphoglycerate kinase (PHOSGLYPHOS-RXN)
   3-phospho-D-glycerate + ATP <-> 3-phospho-D-glyceroyl phosphate + ADP  (cytosol)
   Genes: ECIAI1_3046

10. fructose-1,6-bisphosphatase (F16BDEPHOS-RXN)
   β-D-fructose 1,6-bisphosphate + H2O -> phosphate + β-D-fructofuranose 6-phosphate  (cytosol)
   Genes: (ECIAI1_3055) or (ECIAI1_0734) or (ECIAI1_4464) or (ECIAI1_4130)

Genes: ECIAI1_2513, ECIAI1_3060, ECIAI1_3045, ECIAI1_2171, ECIAI1_1836, ECIAI1_3055, ECIAI1_0734, ECIAI1_4464, ECIAI1_4130, ECIAI1_1411, ECIAI1_1843, ECIAI1_3046, ECIAI1_3034, ECIAI1_3524, ECIAI1_2512, ECIAI1_0009, ECIAI1_4124